One subsystem of SRR9219891.asm1 (Gibbons-Lab/2021_microbiome_course_data), a genome-scale metabolic model of an organism or community that the file does not name: 5 reactions and 16 genes.
The model file names no subsystems; reactions are grouped by the subsystem or pathway that their identifiers have in BiGG, VMH, KEGG or MetaCyc, so a group may be only a fragment of its pathway.

- 2 H+ [cytosol] + Menaquinol 7 [cytosol] + 0.5 O2 [cytosol] => H2O [cytosol] + 2 H+ [extracellular space] + Menaquinone 7 [cytosol]. Menaquinol oxidase  71 protons, encoded by (k141_22_72 and k141_22_73) or (k141_40_512 and k141_52_10) or (k141_40_512 and k141_40_649 and k141_40_650 and k141_52_10).
- 4 H+ [cytosol] + Menaquinol 7 [cytosol] + 0.5 O2 [cytosol] => H2O [cytosol] + 4 H+ [extracellular space] + Menaquinone 7 [cytosol]. Menauinol oxidase  72 protons, encoded by k141_22_71 and k141_22_72 and k141_22_73.
- FMN C17H19N4O9P + H+ + NADPH => Flavin mononucleotide reduced C17H21N4O9P + NADP+ in the cytosol. FMN reductase  NADPH dependent, encoded by k141_117_24.
- Farnesyl diphosphate + H2O + Protoheme => Heme O C49H56FeN4O5 + Diphosphate in the cytosol. Heme O synthase (EC 2.5.1.-), encoded by k141_22_75.
- 2 H+ [cytosol] + Menaquinol 7 [cytosol] + Nitrate [cytosol] => H2O [cytosol] + 2 H+ [extracellular space] + Menaquinone 7 [cytosol] + Nitrite [cytosol]. Nitrate reductase, encoded by k141_28_156 or (k141_111_7 and k141_28_156) or (k141_40_207 and k141_40_210 and k141_96_19) or (k141_40_208 and k141_40_209 and k141_40_210).

Genes: k141_22_72, k141_22_73, k141_40_512, k141_52_10, k141_40_649, k141_40_650, k141_22_71, k141_117_24, k141_22_75, k141_28_156, k141_111_7, k141_40_207, k141_40_210, k141_96_19, k141_40_208, k141_40_209

Subsystem: Membrane bioenergetics